Pathway: Fatty acid metabolism - Streptococcus agalactiae CNCTC 10/84
KEGG pathway sagn01212
Organism: Streptococcus agalactiae CNCTC 10/84 (Prokaryotes > Bacteria > Bacilli > Streptococcus)
Projected from a reference pathway through KEGG orthologs, so not all of it need apply to this organism.
Class: Pathway map

Fatty acid biosynthesis, elongation (module M00083, complete in this genome)
1. Acetyl-[acyl-carrier protein] + Malonyl-[acyl-carrier protein] => Acetoacetyl-[acp]. Acetyl-[acyl-carrier protein] + Malonyl-[acyl-carrier protein] <=> Acetoacetyl-[acp] + CO2 + Acyl-carrier protein (R04355, EC 2.3.1.179). Catalysed by 3-oxoacyl-[acyl-carrier-protein] synthase II: fabF (W903_0407).
2. Acetoacetyl-[acp] => (3R)-3-Hydroxybutanoyl-[acyl-carrier protein]. (3R)-3-Hydroxybutanoyl-[acyl-carrier protein] + NADP+ <=> Acetoacetyl-[acp] + NADPH + H+ (R04533, EC 1.1.1.100). Catalysed by 3-oxoacyl-[acyl-carrier protein] reductase: fabG (W903_0406), W903_1548.
3. (3R)-3-Hydroxybutanoyl-[acyl-carrier protein] => But-2-enoyl-[acyl-carrier protein]. (3R)-3-Hydroxybutanoyl-[acyl-carrier protein] <=> But-2-enoyl-[acyl-carrier protein] + H2O (R04428, EC 4.2.1.59). Catalysed by 3-hydroxyacyl-[acyl-carrier-protein] dehydratase: fabZ (W903_0409), W903_0758.
4. But-2-enoyl-[acyl-carrier protein] => Butyryl-[acp]. Butyryl-[acp] + NAD+ <=> But-2-enoyl-[acyl-carrier protein] + NADH + H+ (R04429, EC 1.3.1.9). Catalysed by enoyl-[acyl-carrier protein] reductase II: W903_0404.
5. Butyryl-[acp] + Malonyl-[acyl-carrier protein] => 3-Oxohexanoyl-[acp]. Butyryl-[acp] + Malonyl-[acyl-carrier protein] <=> 3-Oxohexanoyl-[acp] + CO2 + Acyl-carrier protein (R04952, EC 2.3.1.179). Catalysed by 3-oxoacyl-[acyl-carrier-protein] synthase II: fabF.
6. 3-Oxohexanoyl-[acp] => (3R)-3-Hydroxyhexanoyl-[acyl-carrier protein]. (3R)-3-Hydroxyhexanoyl-[acyl-carrier protein] + NADP+ <=> 3-Oxohexanoyl-[acp] + NADPH + H+ (R04953, EC 1.1.1.100). Catalysed by 3-oxoacyl-[acyl-carrier protein] reductase: fabG, W903_1548.
7. (3R)-3-Hydroxyhexanoyl-[acyl-carrier protein] => trans-Hex-2-enoyl-[acp]. (3R)-3-Hydroxyhexanoyl-[acyl-carrier protein] <=> trans-Hex-2-enoyl-[acp] + H2O (R04954, EC 4.2.1.59). Catalysed by 3-hydroxyacyl-[acyl-carrier-protein] dehydratase: fabZ, W903_0758.
8. trans-Hex-2-enoyl-[acp] => Hexanoyl-[acp]. Hexanoyl-[acp] + NAD+ <=> trans-Hex-2-enoyl-[acp] + NADH + H+ (R04955, EC 1.3.1.9). Catalysed by enoyl-[acyl-carrier protein] reductase II: W903_0404.
9. Hexanoyl-[acp] + Malonyl-[acyl-carrier protein] => 3-Oxooctanoyl-[acp]. Hexanoyl-[acp] + Malonyl-[acyl-carrier protein] <=> 3-Oxooctanoyl-[acp] + CO2 + Acyl-carrier protein (R04957, EC 2.3.1.179). Catalysed by 3-oxoacyl-[acyl-carrier-protein] synthase II: fabF.
10. 3-Oxooctanoyl-[acp] => (3R)-3-Hydroxyoctanoyl-[acyl-carrier protein]. (3R)-3-Hydroxyoctanoyl-[acyl-carrier protein] + NADP+ <=> 3-Oxooctanoyl-[acp] + NADPH + H+ (R04536, EC 1.1.1.100). Catalysed by 3-oxoacyl-[acyl-carrier protein] reductase: fabG, W903_1548.
11. (3R)-3-Hydroxyoctanoyl-[acyl-carrier protein] => trans-Oct-2-enoyl-[acp]. (3R)-3-Hydroxyoctanoyl-[acyl-carrier protein] <=> trans-Oct-2-enoyl-[acp] + H2O (R04537, EC 4.2.1.59). Catalysed by 3-hydroxyacyl-[acyl-carrier-protein] dehydratase: fabZ, W903_0758.
12. trans-Oct-2-enoyl-[acp] => Octanoyl-[acp]. Octanoyl-[acp] + NAD+ <=> trans-Oct-2-enoyl-[acp] + NADH + H+ (R04958, EC 1.3.1.9). Catalysed by enoyl-[acyl-carrier protein] reductase II: W903_0404.
13. Octanoyl-[acp] + Malonyl-[acyl-carrier protein] => 3-Oxodecanoyl-[acp]. Octanoyl-[acp] + Malonyl-[acyl-carrier protein] <=> 3-Oxodecanoyl-[acp] + CO2 + Acyl-carrier protein (R04960, EC 2.3.1.179). Catalysed by 3-oxoacyl-[acyl-carrier-protein] synthase II: fabF.
14. 3-Oxodecanoyl-[acp] => (3R)-3-Hydroxydecanoyl-[acyl-carrier protein]. (3R)-3-Hydroxydecanoyl-[acyl-carrier protein] + NADP+ <=> 3-Oxodecanoyl-[acp] + NADPH (R04534, EC 1.1.1.100). Catalysed by 3-oxoacyl-[acyl-carrier protein] reductase: fabG, W903_1548.
15. (3R)-3-Hydroxydecanoyl-[acyl-carrier protein] => trans-Dec-2-enoyl-[acp]. (3R)-3-Hydroxydecanoyl-[acyl-carrier protein] <=> trans-Dec-2-enoyl-[acp] + H2O (R04535, EC 4.2.1.59). Catalysed by 3-hydroxyacyl-[acyl-carrier-protein] dehydratase: fabZ, W903_0758.
16. trans-Dec-2-enoyl-[acp] => Decanoyl-[acp]. Decanoyl-[acp] + NAD+ <=> trans-Dec-2-enoyl-[acp] + NADH + H+ (R04961, EC 1.3.1.9). Catalysed by enoyl-[acyl-carrier protein] reductase II: W903_0404.
17. Decanoyl-[acp] + Malonyl-[acyl-carrier protein] => 3-Oxododecanoyl-[acp]. Decanoyl-[acp] + Malonyl-[acyl-carrier protein] <=> 3-Oxododecanoyl-[acp] + CO2 + Acyl-carrier protein (R04963, EC 2.3.1.179). Catalysed by 3-oxoacyl-[acyl-carrier-protein] synthase II: fabF.
18. 3-Oxododecanoyl-[acp] => (3R)-3-Hydroxydodecanoyl-[acyl-carrier protein]. (3R)-3-Hydroxydodecanoyl-[acyl-carrier protein] + NADP+ <=> 3-Oxododecanoyl-[acp] + NADPH + H+ (R04964, EC 1.1.1.100). Catalysed by 3-oxoacyl-[acyl-carrier protein] reductase: fabG, W903_1548.
19. (3R)-3-Hydroxydodecanoyl-[acyl-carrier protein] => trans-Dodec-2-enoyl-[acp]. (3R)-3-Hydroxydodecanoyl-[acyl-carrier protein] <=> trans-Dodec-2-enoyl-[acp] + H2O (R04965, EC 4.2.1.59). Catalysed by 3-hydroxyacyl-[acyl-carrier-protein] dehydratase: fabZ, W903_0758.
20. trans-Dodec-2-enoyl-[acp] => Dodecanoyl-[acyl-carrier protein]. Dodecanoyl-[acyl-carrier protein] + NAD+ <=> trans-Dodec-2-enoyl-[acp] + NADH + H+ (R04724, EC 1.3.1.9). Catalysed by enoyl-[acyl-carrier protein] reductase II: W903_0404.
21. Dodecanoyl-[acyl-carrier protein] + Malonyl-[acyl-carrier protein] => 3-Oxotetradecanoyl-[acp]. Dodecanoyl-[acyl-carrier protein] + Malonyl-[acyl-carrier protein] <=> 3-Oxotetradecanoyl-[acp] + CO2 + Acyl-carrier protein (R04726, EC 2.3.1.179). Catalysed by 3-oxoacyl-[acyl-carrier-protein] synthase II: fabF.
22. 3-Oxotetradecanoyl-[acp] => (3R)-3-Hydroxytetradecanoyl-[acyl-carrier protein]. (3R)-3-Hydroxytetradecanoyl-[acyl-carrier protein] + NADP+ <=> 3-Oxotetradecanoyl-[acp] + NADPH + H+ (R04566, EC 1.1.1.100). Catalysed by 3-oxoacyl-[acyl-carrier protein] reductase: fabG, W903_1548.
23. (3R)-3-Hydroxytetradecanoyl-[acyl-carrier protein] => trans-Tetradec-2-enoyl-[acp]. (3R)-3-Hydroxytetradecanoyl-[acyl-carrier protein] <=> trans-Tetradec-2-enoyl-[acp] + H2O (R04568, EC 4.2.1.59). Catalysed by 3-hydroxyacyl-[acyl-carrier-protein] dehydratase: fabZ, W903_0758.
24. trans-Tetradec-2-enoyl-[acp] => Tetradecanoyl-[acp]. Tetradecanoyl-[acp] + NAD+ <=> trans-Tetradec-2-enoyl-[acp] + NADH + H+ (R04966, EC 1.3.1.9). Catalysed by enoyl-[acyl-carrier protein] reductase II: W903_0404.
25. Tetradecanoyl-[acp] + Malonyl-[acyl-carrier protein] => 3-Oxohexadecanoyl-[acp]. Tetradecanoyl-[acp] + Malonyl-[acyl-carrier protein] <=> 3-Oxohexadecanoyl-[acp] + CO2 + Acyl-carrier protein (R04968, EC 2.3.1.179). Catalysed by 3-oxoacyl-[acyl-carrier-protein] synthase II: fabF.
26. 3-Oxohexadecanoyl-[acp] => (3R)-3-Hydroxypalmitoyl-[acyl-carrier protein]. (3R)-3-Hydroxypalmitoyl-[acyl-carrier protein] + NADP+ <=> 3-Oxohexadecanoyl-[acp] + NADPH + H+ (R04543, EC 1.1.1.100). Catalysed by 3-oxoacyl-[acyl-carrier protein] reductase: fabG, W903_1548.
27. (3R)-3-Hydroxypalmitoyl-[acyl-carrier protein] => trans-Hexadec-2-enoyl-[acp]. (3R)-3-Hydroxypalmitoyl-[acyl-carrier protein] <=> trans-Hexadec-2-enoyl-[acp] + H2O (R04544, EC 4.2.1.59). Catalysed by 3-hydroxyacyl-[acyl-carrier-protein] dehydratase: fabZ, W903_0758.
28. trans-Hexadec-2-enoyl-[acp] => Hexadecanoyl-[acp]. Hexadecanoyl-[acp] + NAD+ <=> trans-Hexadec-2-enoyl-[acp] + NADH + H+ (R04969, EC 1.3.1.9). Catalysed by enoyl-[acyl-carrier protein] reductase II: W903_0404.

Fatty acid biosynthesis, initiation (module M00082, complete in this genome)
1. Acetyl-CoA => Malonyl-CoA. ATP + Acetyl-CoA + HCO3- <=> ADP + Orthophosphate + Malonyl-CoA (R00742, EC 6.4.1.2). Catalysed by acetyl-CoA carboxylase, biotin carboxylase subunit: accC (W903_0410); acetyl-CoA carboxylase carboxyl transferase subunit alpha: accA (W903_0412); acetyl-CoA carboxylase carboxyl transferase subunit beta: accD (W903_0411); acetyl-CoA carboxylase biotin carboxyl carrier protein: accB (W903_0408).
2. Malonyl-CoA => Malonyl-[acyl-carrier protein]. Malonyl-CoA + Acyl-carrier protein <=> CoA + Malonyl-[acyl-carrier protein] (R01626, EC 2.3.1.39). Catalysed by [acyl-carrier-protein] S-malonyltransferase: fabD (W903_0405).
3. From the substrate of step 1: Acetyl-CoA => Acetyl-[acyl-carrier protein]. Reaction R01624. No gene is listed for this step.
4. Acetyl-[acyl-carrier protein] + Malonyl-[acyl-carrier protein] => Acetoacetyl-[acp]. Reaction R04355 (fabF), as in step 1 of module M00083.
Alternative to steps 3-4: Acetyl-CoA + Malonyl-[acyl-carrier protein] => Acetoacetyl-[acp]. Acetyl-CoA + Malonyl-[acyl-carrier protein] <=> Acetoacetyl-[acp] + CoA + CO2 (R10707, EC 2.3.1.180). Catalysed by 3-oxoacyl-[acyl-carrier-protein] synthase III: fabH (W903_0402).

Further reactions
3-Oxohexanoyl-CoA <=> Butanoyl-CoA + Acetyl-CoA. Acetyl-CoA + Butanoyl-CoA <=> CoA + 3-Oxohexanoyl-CoA (R01177, EC 2.3.1.9). Catalysed by acetyl-CoA C-acetyltransferase: W903_0589.
Acetoacetyl-CoA <=> Acetyl-CoA. 2 Acetyl-CoA <=> CoA + Acetoacetyl-CoA (R00238, EC 2.3.1.9). Catalysed by acetyl-CoA C-acetyltransferase: W903_0589.
Hexadecanoic acid => Palmitoyl-CoA. ATP + Hexadecanoic acid + CoA <=> AMP + Palmitoyl-CoA + Diphosphate (R01280, EC 6.2.1.3). Catalysed by long-chain-fatty-acid---CoA ligase: W903_0590.
Hexadecanoyl-[acp] => 3-Oxostearoyl-[acp]. Hexadecanoyl-[acp] + Malonyl-[acyl-carrier protein] <=> 3-Oxostearoyl-[acp] + Acyl-carrier protein + CO2 (R07762, EC 2.3.1.179). Catalysed by 3-oxoacyl-[acyl-carrier-protein] synthase II: fabF.
3-Oxostearoyl-[acp] => (3R)-3-Hydroxyoctadecanoyl-[acyl-carrier protein]. 3-Oxostearoyl-[acp] + NADPH + H+ <=> (3R)-3-Hydroxyoctadecanoyl-[acyl-carrier protein] + NADP+ (R07763, EC 1.1.1.100). Catalysed by 3-oxoacyl-[acyl-carrier protein] reductase: fabG, W903_1548.
(3R)-3-Hydroxyoctadecanoyl-[acyl-carrier protein] => (2E)-Octadecenoyl-[acp]. (3R)-3-Hydroxyoctadecanoyl-[acyl-carrier protein] <=> (2E)-Octadecenoyl-[acp] + H2O (R07764, EC 2.3.1.-, 4.2.1.-). Catalysed by 3-hydroxyacyl-[acyl-carrier-protein] dehydratase: fabZ, W903_0758.
(2E)-Octadecenoyl-[acp] => Octadecanoyl-[acyl-carrier protein]. (2E)-Octadecenoyl-[acp] + NADH + H+ <=> Octadecanoyl-[acyl-carrier protein] + NAD+ (R07765, EC 1.3.1.9). Catalysed by enoyl-[acyl-carrier protein] reductase II: W903_0404.

Modules complete in this genome
beta-Oxidation, acyl-CoA synthesis (M00086)
Fatty acid biosynthesis, initiation (M00082)
Fatty acid biosynthesis, elongation (M00083)
